One subsystem of 1196181.4 (emmamglass/PATHGENN), a genome-scale metabolic model of Listeria monocytogenes serotype 1/2a str. 04-5457: 74 reactions and 89 genes.
The model file names no subsystems; reactions are grouped by the subsystem or pathway that their identifiers have in BiGG, VMH, KEGG or MetaCyc, so a group may be only a fragment of its pathway.
Gene identifiers with a prefix, such as naa:Nps_03390, appear to be sequence matches in KEGG and can belong to other species.

- GDP + trdrd ⇌ dGDP + H2O + trdox in the cytosol. 2'-Deoxyguanosine 5'-diphosphate:oxidized-thioredoxin (EC 1.17.4.1), encoded by naa:Nps_03390 or lmo:lmo2154 or lmo:lmo2155.
- ATP + dGDP ⇌ ADP + dGTP in the cytosol. Dgdp Phosphotransferase (EC 2.7.4.6), encoded by lmo:lmo1929.
- dGTP + H2O ⇌ Deoxyguanosine + Triphosphate + H+ in the cytosol. dGTP triphosphohydrolase (EC 3.1.5.1), encoded by lmo:lmo2657.
- H2O + dGTP → dGMP + PPi + 2 H+ in the cytosol. 2'-Deoxyguanosine 5'-triphosphate diphosphohydrolase (EC 3.6.1.-, 3.6.1.19), encoded by ntr:B0W44_04475 or gct:GC56T3_0826 or lmn:LM5578_1312.
- H2O + dGMP → Phosphate + Deoxyguanosine in the cytosol. 2'-Deoxyguanosine 5'-monophosphate phosphohydrolase (EC 3.1.3.5), encoded by prq:CYG50_02685 or bih:BIP78_1623 or pdh:B9T62_01610 or pbut:DTO10_09525 or lmr:LMR479A_0138.
- ATP + H+ + dGMP ⇌ ADP + dGDP in the cytosol. Dgmp Phosphotransferase (EC 2.7.4.12, 2.7.4.8), encoded by lmn:LM5578_2029.
- Phosphoenolpyruvate + H+ + dGDP ⇌ Pyruvate + dGTP in the cytosol. dATP:pyruvate O2-phosphotransferase (EC 2.7.1.40), encoded by lmo:lmo1570.
- GDP + Phosphoenolpyruvate + H+ ⇌ Pyruvate + GTP in the cytosol. GTP:pyruvate 2-O-phosphotransferase (EC 2.7.1.40), encoded by lmo:lmo1570.
- Phosphoenolpyruvate + H+ + dADP ⇌ Pyruvate + dATP in the cytosol. dATP:pyruvate 2-O-phosphotransferase (EC 2.7.1.40), encoded by lmo:lmo1570.
- ATP + dADP ⇌ dATP + ADP in the cytosol. Dadp Phosphotransferase (EC 2.7.4.6), encoded by lmo:lmo1929.
- ADP + trdrd ⇌ dADP + H2O + trdox in the cytosol. 2'-Deoxyadenosine 5'-diphosphate:oxidized-thioredoxin (EC 1.17.4.1), encoded by naa:Nps_03390 or lmo:lmo2154 or lmo:lmo2155.
- ATP + H+ + dAMP ⇌ ADP + dADP in the cytosol. Atp:Damp Phosphotransferase (EC 2.7.4.11, 2.7.4.3), encoded by lmo:lmo2611.
- PRPP + XAN → XMP + PPi + H+ in the cytosol. Xmp:Pyrophosphate Phosphoribosyltransferase (EC 2.4.2.22, 2.4.2.8), encoded by lmn:LM5578_2086 or esg:EsVE80_15250 or lmo:lmo0219.
- H2O + NAD + IMP ⇌ NADH + H+ + XMP in the cytosol. IMP dehydrogenase (EC 1.1.1.205), encoded by mif:Metin_1180 or halp:DOS48_04445 or lmo:lmo0132 or lmo:lmo2758.
- ATP + NH3 + XMP → PPi + AMP + 3 H+ + GMP in the cytosol. Gmp Synthetase (EC 6.3.4.1, 6.3.5.2), encoded by lmn:LM5578_1179 or lpp:lpp2859.
- H2O + GMP ⇌ Guanosine + Phosphate in the cytosol. 5'-AMP nucleotidase (EC 3.1.3.5), encoded by bih:BIP78_1623 or pdh:B9T62_01610 or pbut:DTO10_09525 or lmr:LMR479A_0138.
- ATP + H+ + GMP ⇌ ADP + GDP in the cytosol. Guanylate Kinase (EC 2.7.4.8), encoded by lmn:LM5578_2029.
- H2O + ATP + L-Glutamine + XMP → PPi + AMP + L-Glutamate + 3 H+ + GMP in the cytosol. GMP synthase (EC 6.3.5.2), encoded by lmn:LM5578_1179 or lpp:lpp2859.
- H2O + XMP → Xanthosine + Phosphate in the cytosol. Xanthosine 5'-Phosphate Phosphohydrolase (EC 3.1.3.5), encoded by bih:BIP78_1623 or pdh:B9T62_01610 or pbut:DTO10_09525 or lmr:LMR479A_0138.
- Guanine + PRPP → GMP + PPi + H+ in the cytosol. Diphosphate 5-Phospho-Alpha-D-Ribosyltransferase (EC 2.4.2.22, 2.4.2.7, 2.4.2.8), encoded by lmn:LM5578_2086 or esg:EsVE80_15250 or lmo:lmo0219 or syf:Synpcc7942_2454 or lmo:lmo1524.
- ATP + GTP ⇌ Guanosine 5'-triphosphate,3'-diphosphate + AMP + 2 H+ in the cytosol. Gtp Diphosphokinase (EC 2.7.6.5), encoded by lmo:lmo0967 or lmo:lmo1523 or lmn:LM5578_0881.
- H2O + Guanosine 5'-triphosphate,3'-diphosphate → Phosphate + H+ + Guanosine 3',5'-bis(diphosphate) in the cytosol. Guanosine-5'-Triphosphate,3'-Diphosphate Pyrophosphatase (EC 3.6.1.11, 3.6.1.40), encoded by tav:G4V39_10830.
- Guanosine 3',5'-bis(diphosphate) + H2O → PPi + GDP in the cytosol. Guanosine-3',5'-bis(diphosphate) 3'-pyrophosphohydrolase (EC 3.1.7.2), encoded by lmo:lmo1523 or bmd:BMD_2402.
- PPi + APS → Sulfate + ATP in the cytosol. Sulfate Adenylyltransferase (EC 2.7.7.4), encoded by rpe:RPE_1761 or fer:FNB15_04195 or bsk:BCA52141_I1379 or pmob:HG718_01310 or nio:NITINOP_1277 or dvn:HQ394_03370.
- ATP + APS ⇌ ADP + 3-phosphoadenylylsulfate + H+ in the cytosol. Adenylylsulfate Kinase (EC 2.7.1.25), encoded by rpe:RPE_1761 or fer:FNB15_04195 or bsk:BCA52141_I1379 or pmob:HG718_01310 or nio:NITINOP_1277 or dvn:HQ394_03370.
- H2O + ATP → ADP + Phosphate + H+ in the cytosol. 3.6.4.9-RXN (EC 3.6.1.15, 3.6.1.3, 3.6.1.5), encoded by saf:SULAZ_1426 or crn:CAR_c19150 or gps:C427_1952 or mmet:MCMEM_1083 or aaxa:NCTC10138_00241 or cmq:B840_02390 or aft:BBF96_01750 or lmn:LM5578_2055.
- ADPribose + H2O → AMP + 2 H+ + ribose-5-phosphate in the cytosol. Adp-Ribose Pyrophosphatase (EC 3.6.1.-, 3.6.1.13, 3.6.1.21), encoded by masy:DPH57_01655 or lmo:lmo1965.
- ADP + 2 H+ + Carbamoylphosphate → ATP + CO2 + NH3 in the cytosol. ATP:carbamate phosphotransferase (EC 2.7.2.2), encoded by lmo:lmo0039.
- XTP + H2O → PPi + 2 H+ + XMP in the cytosol. XTP pyrophosphohydrolase (EC 3.6.1.-, 3.6.1.19, 3.6.1.66), encoded by ntr:B0W44_04475 or gct:GC56T3_0826 or lmn:LM5578_1312.
- H2O + GTP → PPi + 2 H+ + GMP in the cytosol. GTP diphosphohydrolase (diphosphate-forming) (EC 3.6.1.19, 3.6.1.8), encoded by ntr:B0W44_04475 or gct:GC56T3_0826 or lmn:LM5578_1312.
- ATP → PPi + H+ + cAMP in the cytosol. Adenylate Cyclase, Nucleus (EC 4.6.1.1), encoded by aba:Acid345_2395 or mmic:RN08_1798 or arp:NIES39_E02730 or mlg:CWB41_11695 or cap:CLDAP_05270 or bof:FQV39_14950 or puv:PUV_17270 or apm:HIMB5_00008340 or ter:Tery_3412 or teh:GKE56_07695 or lfs:HFV01_24045.
- cAMP + H2O → AMP + H+ in the cytosol. Adenosine 3',5'-Phosphate 5'-Nucleotidohydrolase, Nucleus (EC 3.1.4.17, 3.1.4.53), encoded by ccoh:SAMEA4530647_0482 or mmil:sm9_0626 or halg:HUG10_17610 or nic:DSQ20_08145 or fsy:FsymDg_3445.
- GTP → cGMP + PPi + H+ in the cytosol. Guanylate Cyclase, Nucleus (EC 4.6.1.1, 4.6.1.2), encoded by aba:Acid345_2395 or mmic:RN08_1798 or arp:NIES39_E02730 or mlg:CWB41_11695 or cap:CLDAP_05270 or bof:FQV39_14950 or puv:PUV_17270 or apm:HIMB5_00008340 or ter:Tery_3412 or teh:GKE56_07695 or lfs:HFV01_24045.
- ATP + IDP ⇌ ADP + ITP in the cytosol. ATP:IDP phosphotransferase (EC 2.7.4.6), encoded by lmo:lmo1929.
- ITP + H2O → PPi + 2 H+ + IMP in the cytosol. Inosine 5'-triphosphate pyrophosphohydrolase (EC 3.6.1.-, 3.6.1.19, 3.6.1.8), encoded by ntr:B0W44_04475 or gct:GC56T3_0826 or lmn:LM5578_1312.
- GTP + L-Aspartate + IMP → Adenylosuccinate + Phosphate + GDP + 2 H+ in the cytosol. ADENYLOSUCCINATE-SYNTHASE-RXN (EC 6.3.4.4), encoded by lmo:lmo0055.
- Adenylosuccinate ⇌ AMP + Fumarate in the cytosol. 6-N-(1,2-dicarboxyethyl)AMP AMP-lyase (EC 4.3.2.2), encoded by lmn:LM5578_1973.
- SAICAR ⇌ Fumarate + AICAR in the cytosol. 6-N-(1,2-Dicarboxyethyl)Amp Amp-Lyase (EC 4.3.2.2), encoded by lmn:LM5578_1973.
- AICAR + 10-Formyltetrahydrofolate ⇌ FAICAR + Tetrahydrofolate in the cytosol. 10-Formyltetrahydrofolate:5'-phosphoribosyl-5-amino-4- (EC 2.1.2.3), encoded by lmo:lmo1765.
- 10-Formyltetrahydrofolate + GAR ⇌ H+ + Tetrahydrofolate + N-Formyl-GAR in the cytosol. Phosphoribosylglycinamide Formyltransferase (EC 2.1.2.2), encoded by lmo:lmo1766.
- N-Formyl-GAR + H2O + ATP + L-Glutamine → ADP + Phosphate + L-Glutamate + H+ + 5'-Phosphoribosylformylglycinamidine in the cytosol. Phosphoribosylformylglycinamidine Synthase (EC 6.3.5.3), encoded by taci:TDSAC_1210 or tnr:Thena_1233 or hco:LOKO_01542.
- 5'-Phosphoribosylformylglycinamidine + ATP ⇌ AIR + ADP + Phosphate + H+ in the cytosol. Phosphoribosylformylglycinamidine Cyclo-Ligase (EC 6.3.3.1), encoded by ruk:A4V00_16220 or lmn:LM5578_1967 or clt:CM240_2724.
- ATP + H2CO3 + AIR → 5-phosphoribosyl-5-carboxyaminoimidazole + ADP + Phosphate + 2 H+ in the cytosol. 5-Amino-1-(5-Phospho-D-Ribosyl)Imidazole:Carbon-Dioxide Ligase (Adp-Forming) (EC 6.3.4.18), encoded by lmo:lmo1774.
- FAICAR → IMP + H2O in the cytosol. IMP 1,2-hydrolase (decyclizing) (EC 2.1.2.3, 3.5.4.10), encoded by lmo:lmo1765.
- H2O + IMP ⇌ Inosine + Phosphate in the cytosol. 5'-AMP nucleotidase (EC 3.1.3.5, 3.1.3.99), encoded by bih:BIP78_1623 or pdh:B9T62_01610 or pbut:DTO10_09525 or lmr:LMR479A_0138.
- →. ATP:ADP phosphatransferase, encoded by lmo:lmo1929. Closed in the default model.
- ATP + GDP ⇌ ADP + GTP in the cytosol. Gdp Phosphotransferase (EC 2.7.4.6), encoded by lmo:lmo1929.
- dIDP + ATP ⇌ dITP + ADP in the cytosol. Atp:Didp Phosphotransferase (EC 2.7.4.6), encoded by lmo:lmo1929.
- dITP + H2O → dIMP + PPi + 2 H+ in the cytosol. 2'-Deoxyinosine-5'-triphosphate pyrophosphohydrolase (EC 3.6.1.-, 3.6.1.19), encoded by ntr:B0W44_04475 or gct:GC56T3_0826 or lmn:LM5578_1312.
- H2O + AMP → Adenosine + Phosphate in the cytosol. 5'-Nucleotidase (EC 3.1.3.5), encoded by bih:BIP78_1623 or pdh:B9T62_01610 or pbut:DTO10_09525 or lmr:LMR479A_0138.
- Phosphate + Adenosine ⇌ Adenine + Ribose 1-phosphate in the cytosol. Purine Nucleoside Phosphorylase (EC 2.4.2.1), encoded by lmn:LM5578_2154 or lmo:lmo1856.
- Adenine + deoxyribose-1-phosphate → Phosphate + Deoxyadenosine in the cytosol. Deoxyadenosine:orthophosphate ribosyltransferase (EC 2.4.2.1), encoded by lmn:LM5578_2154 or lmo:lmo1856.
- ATP + Deoxyadenosine ⇌ ADP + H+ + dAMP in the cytosol. ATP:deoxyadenosine 5'-phosphotransferase (EC 2.7.1.76), encoded by ldl:LBU_1779.
- dAMP + H2O → Deoxyadenosine + Phosphate in the cytosol. 2'-Deoxyadenosine 5'-monophosphate phosphohydrolase (EC 3.1.3.5), encoded by prq:CYG50_02685 or bih:BIP78_1623 or pdh:B9T62_01610 or pbut:DTO10_09525 or lmr:LMR479A_0138.
- PRPP + Adenine → PPi + AMP + H+ in the cytosol. ADENPRIBOSYLTRAN-RXN (EC 2.4.2.7, 2.4.2.8), encoded by syf:Synpcc7942_2454 or lmo:lmo1524.
- H2O + H+ + Adenine ⇌ NH3 + HYXN in the cytosol. Adenine aminohydrolase (EC 3.5.4.2), encoded by lmn:LM5578_1942.
- HYXN + PRPP → PPi + H+ + IMP in the cytosol. Hypoxanthine Phosphoribosyltransferase (EC 2.4.2.8), encoded by lmo:lmo0219.
- HYXN + Ribose 1-phosphate → Phosphate + Inosine in the cytosol. Inosine:Phosphate Alpha-D-Ribosyltransferase (EC 2.4.2.1, 2.4.2.15), encoded by lmn:LM5578_2154 or lmo:lmo1856.
- HYXN + deoxyribose-1-phosphate → Deoxyinosine + Phosphate in the cytosol. Deoxyinosine:orthophosphate ribosyltransferase (EC 2.4.2.1, 2.4.2.4), encoded by lmn:LM5578_2154 or lmo:lmo1856.
- XAN + Ribose 1-phosphate → Phosphate + Xanthosine in the cytosol. Xanthosine:Orthophosphate Ribosyltransferase (EC 2.4.2.-, 2.4.2.1), encoded by lmn:LM5578_2154 or lmo:lmo1856.
- Guanine + Ribose 1-phosphate → Phosphate + Guanosine in the cytosol. Purine Nucleoside Phosphorylase (EC 2.4.2.1, 2.4.2.15), encoded by lmn:LM5578_2154 or lmo:lmo1856.
- 5'-Phosphoribosyl-4-carboxy-5-aminoimidazole → 5-phosphoribosyl-5-carboxyaminoimidazole + H+ in the cytosol. 5-carboxyamino-1-(5-phospho-D-ribosyl)imidazole carboxymutase (EC 5.4.99.18), encoded by lmo:lmo1775.
- H2O + L-Glutamine + PRPP → 5-Phosphoribosylamine + PPi + L-Glutamate + H+ in the cytosol. Glutamine Ribosylpyrophosphate 5-Phosphate Amidotransferase (EC 2.4.2.14), encoded by lmn:LM5578_1968.
- ATP + Glycine + 5-Phosphoribosylamine → ADP + Phosphate + H+ + GAR in the cytosol. Phosphoribosylglycinamide Synthetase (EC 6.3.4.13), encoded by lmn:LM5578_1964.
- Guanine + deoxyribose-1-phosphate → Phosphate + Deoxyguanosine in the cytosol. Deoxyguanosine:orthophosphate ribosyltransferase (EC 2.4.2.1, 2.4.2.4), encoded by lmn:LM5578_2154 or lmo:lmo1856.
- 5-Amino-4-imidazolecarboxyamide + PRPP → AICAR + PPi + H+ in the cytosol. 1-(5'-Phosphoribosyl)-5-Amino-4-Imidazolecarboxamide:Pyrophosphate Phosphoribosyltransferase (EC 2.4.2.7), encoded by syf:Synpcc7942_2454 or lmo:lmo1524.
- ATP + APS → AppppA + Sulfate + H+ in the cytosol. APS:ATP adenylyltransferase (EC 2.7.7.53), encoded by mmal:CKJ54_13250.
- H2O + AppppA ⇌ 2 ADP in the cytosol. Bis(5'-Nucleosyl)-Tetraphosphatase (Symmetrical) (EC 3.6.1.41), encoded by asw:CVS48_18750.
- ATP + ADP → Phosphate + H+ + AppppA in the cytosol. ADP:ATP adenylyltransferase (EC 2.7.7.53), encoded by mmal:CKJ54_13250.
- Urate + NADH + O2 + H+ → 5-Hydroxyisourate + H2O + NAD in the cytosol. Urate,Nadh:Oxygen Oxidoreductase (5-Hydroxyisourate Forming) (EC 1.14.13.113), encoded by kgy:EHF36_08190.
- Allantoate + H2O + 2 H+ ⇌ Ureidoglycine + CO2 + NH3 in the cytosol. Allantoate deiminase (EC 3.5.3.9), encoded by lmo:lmo0537.
- ATP + AMP + H+ ⇌ 2 ADP in the cytosol. Adenylokinase (EC 2.7.4.3), encoded by lmo:lmo2611.
- ATP + L-Aspartate + 5'-Phosphoribosyl-4-carboxy-5-aminoimidazole → ADP + Phosphate + 2 H+ + SAICAR in the cytosol. Phosphoribosylaminoimidazole-Succinocarboxamide Synthetase (EC 6.3.2.6), encoded by lmn:LM5578_1972.
- ApppA + H2O → ADP + AMP + H+ in the cytosol. Bis(5'-Adenosyl)-Triphosphatase (EC 3.6.1.29), encoded by kdi:Krodi_0287.

Subsystem: Purine metabolism